# De Novo Triacylglycerol Biosynthesis TG(18:2(9Z,12Z)/18:3(6Z,9Z,12Z)/22:0) (SMP0066658, PW067668)

Organism: Mus musculus
Category: Metabolite Pathway / Metabolic

## Summary
A triglyceride (TG, triacylglycerol, TAG, or triacylglyceride) is an ester derived from glycerol and three fatty acids. Triglycerides are the main constituents of body fat in humans and other animals, as well as vegetable fat. They are also present in the blood to enable the bidirectional transference of adipose fat and blood glucose from the liver, and are a major component of human skin oils (Wikipedia). De novo biosynthesis of triglycerides is also known as the phosphatidic acid pathway, and it is mainly associated with the liver and adipose tissue. All membrane-localized enzymes are coloured dark green in the image. First, dihydroxyacetone phosphate (or glycerone phosphate) from glycolysis is used by the cytosolic enzyme glycerol-3-phosphate dehydrogenase [NAD(+)] to synthesize sn-glycerol 3-phosphate. Second, the mitochondrial outer membrane enzyme glycerol-3-phosphate acyltransferase esterifies an acyl-group to the sn-1 position of sn-glycerol 3-phosphate to form 1-acyl-sn-glycerol 3-phosphate (lysophosphatidic acid or LPA). The next three steps are localized to the endoplasmic reticulum membrane. The enzyme 1-acyl-sn-glycerol-3-phosphate acyltransferase converts LPA into phosphatidic acid (1,2-diacyl-sn-glycerol 3-phosphate) by esterifying an acyl-group to the sn-2 position of the glycerol backbone. Next, magnesium-dependent phosphatidate phosphatase catalyzes the conversion of phosphatidic acid into diacylglycerol. Last, the enzyme diacylglycerol O-acyltransferase synthesizes triacylglycerol from diacylglycerol and a fatty acyl-CoA.

## Reactions
1. NADH + Dihydroxyacetone phosphate + Hydrogen Ion => NAD + Glycerol 3-phosphate; catalyst: Glycerol-3-phosphate dehydrogenase [NAD(+)], cytoplasmic (Gpd1)
2. Linoleoyl-CoA + Glycerol 3-phosphate => Coenzyme A + LPA(18:2(9Z,12Z)/0:0); catalyst: Glycerol-3-phosphate acyltransferase 1, mitochondrial (Gpam)
3. Transport: LPA(18:2(9Z,12Z)/0:0) [Mitochondrial Outer Membrane] => LPA(18:2(9Z,12Z)/0:0) [Endoplasmic Reticulum Membrane]
4. LPA(18:2(9Z,12Z)/0:0) + gamma-Linolenoyl-CoA => Coenzyme A + PA(18:2(9Z,12Z)/18:3(6Z,9Z,12Z)); catalyst: 1-acyl-sn-glycerol-3-phosphate acyltransferase beta (Agpat2)
5. PA(18:2(9Z,12Z)/18:3(6Z,9Z,12Z)) + Water => DG(18:2(9Z,12Z)/18:3(6Z,9Z,12Z)/0:0) + Phosphate; catalyst: Phosphatidate phosphatase LPIN1 (Lpin1)
6. DG(18:2(9Z,12Z)/18:3(6Z,9Z,12Z)/0:0) + Docosanoyl-CoA => Coenzyme A + TG(18:2(9Z,12Z)/18:3(6Z,9Z,12Z)/22:0); catalyst: Diacylglycerol O-acyltransferase 1 (Dgat1)

## Linked pathways
Glycolysis via Dihydroxyacetone phosphate

## Proteins
Diacylglycerol O-acyltransferase 1 (Dgat1, Q9Z2A7); Glycerol-3-phosphate acyltransferase 1, mitochondrial (Gpam, Q61586); Phosphatidate phosphatase LPIN1 (Lpin1, Q91ZP3); 1-acyl-sn-glycerol-3-phosphate acyltransferase beta (Agpat2, Q8K3K7); Glycerol-3-phosphate dehydrogenase [NAD(+)], cytoplasmic (Gpd1, P13707)

## Metabolites
Coenzyme A; DG(18:2(9Z,12Z)/18:3(6Z,9Z,12Z)/0:0); Dihydroxyacetone phosphate; Docosanoyl-CoA; Glycerol 3-phosphate; Hydrogen Ion; LPA(18:2(9Z,12Z)/0:0); Linoleoyl-CoA; NAD; NADH; PA(18:2(9Z,12Z)/18:3(6Z,9Z,12Z)); Phosphate; TG(18:2(9Z,12Z)/18:3(6Z,9Z,12Z)/22:0); Water; gamma-Linolenoyl-CoA

## References
PMID 8944226, PMID 3027100, PMID 3755721, PMID 3015943, PMID 11792863, PMID 11138012, PMID 16141072